GCA_000012845.1 (dienerlab/2026_strain_course): putrescine degradation V
Organism: an organism or community that the file does not name
3 reactions and 1 gene.

reaction | equation | compartment | EC | gene rule | PMID
rxn00653_c0: 3-aminopropanal:NAD+ oxidoreductase | 2 H+ + NADH + beta-Alanine <-> H2O + NAD + 3-Aminopropanal | cytosol | 1.2.1.3 | CP000140_1_2118 | -
rxn01851_c0: 4-aminobutanal:NAD+ 1-oxidoreductase | H2O + NAD + 4-Aminobutanal -> 2 H+ + NADH + GABA | cytosol | 1.2.1.3 | CP000140_1_2118 | -
rxn13788_c0: 1-pyrroline dehydrogenase | 2 H2O + NAD + 1-Pyrroline -> 2 H+ + NADH + GABA | cytosol | 1.2.1.19 | CP000140_1_2118 | -